# Microbial metabolism in diverse environments - Oreochromis aureus (blue tilapia) (part 1 of 2)
KEGG pathway oau01120
Organism: Oreochromis aureus (blue tilapia) (Eukaryotes > Animals > Fishes > other Teleostei)
The steps and any description are KEGG's general ones. This genome's genes are matched to them by orthology.
Class: Pathway map

[Pentose phosphate pathway (Pentose phosphate cycle) (module M00004, complete in this genome)]
(1) beta-D-Glucose 6-phosphate <=> D-Glucono-1,5-lactone 6-phosphate. beta-D-Glucose 6-phosphate + NADP+ <=> D-Glucono-1,5-lactone 6-phosphate + NADPH + H+ (R02736, EC 1.1.1.363, 1.1.1.49). Catalysed by glucose-6-phosphate 1-dehydrogenase: g6pd (116310918), 116325815. Alternatively: beta-D-Glucose 6-phosphate + NAD+ <=> D-Glucono-1,5-lactone 6-phosphate + NADH + H+ (R10907, EC 1.1.1.363). Catalysed by glucose-6-phosphate 1-dehydrogenase: g6pd, 116325815.
(2) D-Glucono-1,5-lactone 6-phosphate <=> 6-Phospho-D-gluconate. D-Glucono-1,5-lactone 6-phosphate + H2O <=> 6-Phospho-D-gluconate (R02035, EC 3.1.1.31). Catalysed by 6-phosphogluconolactonase: pgls (116317674).
(3) 6-Phospho-D-gluconate <=> D-Ribulose 5-phosphate. 6-Phospho-D-gluconate + NADP+ <=> D-Ribulose 5-phosphate + CO2 + NADPH + H+ (R01528, EC 1.1.1.44). Catalysed by 6-phosphogluconate dehydrogenase: pgd (116309734). Alternatively: 6-Phospho-D-gluconate + NAD+ <=> D-Ribulose 5-phosphate + CO2 + NADH + H+ (R10221, EC 1.1.1.343). Catalysed by 6-phosphogluconate dehydrogenase: pgd.
(4) D-Ribulose 5-phosphate <=> D-Xylulose 5-phosphate (R01529, EC 5.1.3.1). Catalysed by ribulose-phosphate 3-epimerase: rpe (116319307).
(5) From the product of step 3: D-Ribulose 5-phosphate <=> D-Ribose 5-phosphate. D-Ribose 5-phosphate <=> D-Ribulose 5-phosphate (R01056, EC 5.3.1.6). Catalysed by ribose 5-phosphate isomerase A: rpia (116322070).
(6) D-Ribose 5-phosphate + D-Xylulose 5-phosphate <=> Sedoheptulose 7-phosphate + D-Glyceraldehyde 3-phosphate. Sedoheptulose 7-phosphate + D-Glyceraldehyde 3-phosphate <=> D-Ribose 5-phosphate + D-Xylulose 5-phosphate (R01641, EC 2.2.1.1). Catalysed by transketolase: 116324689, 116328938, tktb (116330777).
(7) Sedoheptulose 7-phosphate + D-Glyceraldehyde 3-phosphate <=> D-Erythrose 4-phosphate + D-Fructose 6-phosphate (R08575, EC 2.2.1.2). Catalysed by transaldolase: taldo1 (116323987).
(8) D-Erythrose 4-phosphate + D-Xylulose 5-phosphate <=> D-Fructose 6-phosphate + D-Glyceraldehyde 3-phosphate. D-Fructose 6-phosphate + D-Glyceraldehyde 3-phosphate <=> D-Erythrose 4-phosphate + D-Xylulose 5-phosphate (R01067, EC 2.2.1.1). Catalysed by transketolase: 116324689, 116328938, tktb.
(9) D-Fructose 6-phosphate <=> alpha-D-Glucose 6-phosphate. alpha-D-Glucose 6-phosphate <=> D-Fructose 6-phosphate (R13199, EC 5.3.1.9). Catalysed by glucose-6-phosphate isomerase: gpia (116311365), gpib (116325640).
(10) alpha-D-Glucose 6-phosphate <=> beta-D-Glucose 6-phosphate (R02739, EC 5.3.1.9). Catalysed by glucose-6-phosphate isomerase: gpia, gpib.

[Reductive pentose phosphate cycle (Calvin cycle) (module M00165, partly present)]
(1) CO2 + D-Ribulose 1,5-bisphosphate <=> 3-Phospho-D-glycerate. Reaction R00024. No gene is listed for this step.
(2) 3-Phospho-D-glycerate <=> 3-Phospho-D-glyceroyl phosphate. ATP + 3-Phospho-D-glycerate <=> ADP + 3-Phospho-D-glyceroyl phosphate (R01512, EC 2.7.2.3). Catalysed by phosphoglycerate kinase: pgk1 (116319026).
(3) 3-Phospho-D-glyceroyl phosphate <=> D-Glyceraldehyde 3-phosphate. D-Glyceraldehyde 3-phosphate + Orthophosphate + NAD+ <=> 3-Phospho-D-glyceroyl phosphate + NADH + H+ (R01061, EC 1.2.1.12). Catalysed by glyceraldehyde 3-phosphate dehydrogenase (phosphorylating): 116312055, gapdh (116323792).
(4) D-Glyceraldehyde 3-phosphate <=> Glycerone phosphate (R01015, EC 5.3.1.1). Catalysed by triosephosphate isomerase (TIM): 116311886, 116323807, 116323808.
(5) D-Glyceraldehyde 3-phosphate + Glycerone phosphate <=> D-Fructose 1,6-bisphosphate. D-Fructose 1,6-bisphosphate <=> Glycerone phosphate + D-Glyceraldehyde 3-phosphate (R01068, EC 4.1.2.13). Catalysed by fructose-bisphosphate aldolase, class I: aldocb (116313615), aldoca (116313880), aldob (116324098), aldoab (116327627).
(6) D-Fructose 1,6-bisphosphate <=> D-Fructose 6-phosphate. D-Fructose 1,6-bisphosphate + H2O <=> D-Fructose 6-phosphate + Orthophosphate (R00762, EC 3.1.3.11). Catalysed by fructose-1,6-bisphosphatase I: fbp1b (116316169), fbp2 (116333341), 116333345.
(7) D-Fructose 6-phosphate + D-Glyceraldehyde 3-phosphate <=> D-Erythrose 4-phosphate + D-Xylulose 5-phosphate. Reaction R01067 (116324689, 116328938, tktb), as in step 8 of module M00004.
(8) D-Erythrose 4-phosphate + Glycerone phosphate <=> Sedoheptulose 1,7-bisphosphate. Sedoheptulose 1,7-bisphosphate <=> Glycerone phosphate + D-Erythrose 4-phosphate (R01829, EC 4.1.2.13). Catalysed by fructose-bisphosphate aldolase, class I: aldocb, aldoca, aldob, aldoab.
(9) From the product of step 7: D-Erythrose 4-phosphate + D-Fructose 6-phosphate <=> Sedoheptulose 7-phosphate + D-Glyceraldehyde 3-phosphate. Reaction R08575 (taldo1), as in step 7 of module M00004.
(10) From the product of step 8: Sedoheptulose 1,7-bisphosphate <=> Sedoheptulose 7-phosphate. Reaction R01845. No gene is listed for this step.
(11) Sedoheptulose 7-phosphate + D-Glyceraldehyde 3-phosphate <=> D-Ribose 5-phosphate + D-Xylulose 5-phosphate. Reaction R01641 (116324689, 116328938, tktb), as in step 6 of module M00004.
(12) D-Ribose 5-phosphate <=> D-Ribulose 5-phosphate. Reaction R01056 (rpia), as in step 5 of module M00004.
(13) From the product of step 11: D-Xylulose 5-phosphate <=> D-Ribulose 5-phosphate. Reaction R01529 (rpe), as in step 4 of module M00004.
(14) D-Ribulose 5-phosphate <=> D-Ribulose 1,5-bisphosphate. Reaction R01523. No gene is listed for this step.

[Further reactions]
  Acetyl-CoA <=> Malonyl-CoA. ATP + Acetyl-CoA + HCO3- <=> ADP + Orthophosphate + Malonyl-CoA (R00742, EC 6.4.1.2). Catalysed by acetyl-CoA carboxylase / biotin carboxylase 2: acacb (116332374); acetyl-CoA carboxylase / biotin carboxylase 1: acaca (116313117).
  3-Hydroxypropionyl-CoA <=> Propenoyl-CoA. 3-Hydroxypropionyl-CoA <=> Propenoyl-CoA + H2O (R03045, EC 4.2.1.17). Catalysed by enoyl-CoA hydratase: echs1 (116322775); enoyl-CoA hydratase / 3-hydroxyacyl-CoA dehydrogenase / 3,2-trans-enoyl-CoA isomerase: ehhadh (116323006); enoyl-CoA hydratase / long-chain 3-hydroxyacyl-CoA dehydrogenase: hadhab (116310316), hadhaa (116311176).
  Propanoyl-CoA <=> (S)-Methylmalonyl-CoA. ATP + Propanoyl-CoA + HCO3- <=> ADP + Orthophosphate + (S)-Methylmalonyl-CoA (R01859, EC 6.4.1.3). Catalysed by propionyl-CoA carboxylase alpha subunit: pcca (116321221); propionyl-CoA carboxylase beta subunit: pccb (116318095).
  (S)-Methylmalonyl-CoA <=> (R)-Methylmalonyl-CoA. (R)-Methylmalonyl-CoA <=> (S)-Methylmalonyl-CoA (R02765, EC 5.1.99.1). Catalysed by methylmalonyl-CoA/ethylmalonyl-CoA epimerase: mcee (116324270).
  (R)-Methylmalonyl-CoA <=> Succinyl-CoA (R00833, EC 5.4.99.2). Catalysed by methylmalonyl-CoA mutase: mmut (116332237).
  Succinate <=> Fumarate. Quinone + Succinate <=> Hydroquinone + Fumarate (R02164, EC 1.3.5.1). Catalysed by succinate dehydrogenase (ubiquinone) flavoprotein subunit: sdha (116314973); succinate dehydrogenase (ubiquinone) iron-sulfur subunit: 116311219, sdhb (116333891); succinate dehydrogenase (ubiquinone) cytochrome b560 subunit: sdhc (116332095).
  Fumarate <=> (S)-Malate. (S)-Malate <=> Fumarate + H2O (R01082, EC 4.2.1.2). Catalysed by fumarate hydratase, class II: fh (116309212).
  Crotonoyl-CoA <=> (S)-3-Hydroxybutanoyl-CoA. (S)-3-Hydroxybutanoyl-CoA <=> Crotonoyl-CoA + H2O (R03026, EC 4.2.1.17). Catalysed by enoyl-CoA hydratase: echs1; enoyl-CoA hydratase / 3-hydroxyacyl-CoA dehydrogenase / 3,2-trans-enoyl-CoA isomerase: ehhadh; enoyl-CoA hydratase / long-chain 3-hydroxyacyl-CoA dehydrogenase: hadhab, hadhaa.
  (S)-3-Hydroxybutanoyl-CoA <=> Acetoacetyl-CoA. (S)-3-Hydroxybutanoyl-CoA + NAD+ <=> Acetoacetyl-CoA + NADH + H+ (R01975, EC 1.1.1.35). Catalysed by 3-hydroxyacyl-CoA dehydrogenase: hadh (116330081); enoyl-CoA hydratase / 3-hydroxyacyl-CoA dehydrogenase / 3,2-trans-enoyl-CoA isomerase: ehhadh.
  Acetoacetyl-CoA <=> Acetyl-CoA. 2 Acetyl-CoA <=> CoA + Acetoacetyl-CoA (R00238, EC 2.3.1.9). Catalysed by acetyl-CoA C-acetyltransferase: acat2 (116310774), acat1 (116332803).
  Pyruvate <=> Oxaloacetate. ATP + Pyruvate + HCO3- <=> ADP + Orthophosphate + Oxaloacetate (R00344, EC 6.4.1.1). Catalysed by pyruvate carboxylase: pcxb (116317891).
  Oxaloacetate <=> (S)-Malate. (S)-Malate + NAD+ <=> Oxaloacetate + NADH + H+ (R00342, EC 1.1.1.37). Catalysed by malate dehydrogenase: 116324867, 116329828; malate dehydrogenase: mdh2 (116322576).
  2-Oxoglutarate <=> Isocitrate. Isocitrate + NADP+ <=> 2-Oxoglutarate + CO2 + NADPH + H+ (R00267, EC 1.1.1.42). Catalysed by isocitrate dehydrogenase: 116314698, 116321488, idh2 (116326223).
  Isocitrate <=> cis-Aconitate. Isocitrate <=> cis-Aconitate + H2O (R01900, EC 4.2.1.3). Catalysed by aconitate hydratase: aco1 (116309249), aco2 (116327266).
  cis-Aconitate <=> Citrate. Citrate <=> cis-Aconitate + H2O (R01325, EC 4.2.1.3). Catalysed by aconitate hydratase: aco1, aco2.
  Citrate <=> Acetyl-CoA. ATP + Citrate + CoA <=> ADP + Orthophosphate + Acetyl-CoA + Oxaloacetate (R00352, EC 2.3.3.8). Catalysed by ATP citrate (pro-S)-lyase: aclyb (116329806), aclya (116330962).
  (2S)-Ethylmalonyl-CoA <=> (2R)-Ethylmalonyl-CoA (R09979, EC 5.1.99.1). Catalysed by methylmalonyl-CoA/ethylmalonyl-CoA epimerase: mcee.
  Oxaloacetate + Acetyl-CoA <=> Citrate. Citrate + CoA <=> Acetyl-CoA + H2O + Oxaloacetate (R00351, EC 2.3.3.1). Catalysed by citrate synthase: cs (116321978).
  Isocitrate <=> Oxalosuccinate. Isocitrate + NADP+ <=> Oxalosuccinate + NADPH + H+ (R01899, EC 1.1.1.42). Catalysed by isocitrate dehydrogenase: 116314698, 116321488, idh2.
  Oxalosuccinate <=> 2-Oxoglutarate. Oxalosuccinate <=> 2-Oxoglutarate + CO2 (R00268, EC 1.1.1.42). Catalysed by isocitrate dehydrogenase: 116314698, 116321488, idh2.
  2-Oxoglutarate <=> L-Glutamate. L-Glutamate + NADP+ + H2O <=> 2-Oxoglutarate + Ammonia + NADPH + H+ (R00248, EC 1.4.1.3). Catalysed by glutamate dehydrogenase (NAD(P)+): 116312809, glud1b (116328849).
  Glutaryl-CoA <=> Crotonoyl-CoA. Glutaryl-CoA + Electron-transferring flavoprotein <=> Crotonoyl-CoA + Reduced electron-transferring flavoprotein + CO2 (R02488, EC 1.3.8.6). Catalysed by glutaryl-CoA dehydrogenase: gcdhb (116326886), 116330517.
  L-2-Aminoadipate <=> 2-Oxoadipate. L-2-Aminoadipate + 2-Oxoglutarate <=> 2-Oxoadipate + L-Glutamate (R01939, EC 2.6.1.39). Catalysed by kynurenine/2-aminoadipate aminotransferase: aadat (116314328).
  Glycine <=> L-Serine. 5,10-Methylenetetrahydrofolate + Glycine + H2O <=> Tetrahydrofolate + L-Serine (R00945, EC 2.1.2.1). Catalysed by glycine hydroxymethyltransferase: 116319001, shmt2 (116320739), 116320766, shmt1 (116327821).
  L-Serine <=> Hydroxypyruvate. L-Serine + Glyoxylate <=> Hydroxypyruvate + Glycine (R00588, EC 2.6.1.45). Catalysed by alanine-glyoxylate transaminase / serine-glyoxylate transaminase / serine-pyruvate transaminase: agxta (116312962), agxtb (116316953).
  Hydroxypyruvate <=> D-Glycerate. D-Glycerate + NAD+ <=> Hydroxypyruvate + NADH + H+ (R01388, EC 1.1.1.81). Catalysed by glyoxylate/hydroxypyruvate reductase: grhpra (116324117), grhprb (116325992).
  D-Glycerate <=> 2-Phospho-D-glycerate. D-Glycerate + ATP <=> 2-Phospho-D-glycerate + ADP (R08572, EC 2.7.1.165). Catalysed by glycerate 2-kinase: glyctk (116334253).
  2-Phospho-D-glycerate <=> Phosphoenolpyruvate. 2-Phospho-D-glycerate <=> Phosphoenolpyruvate + H2O (R00658, EC 4.2.1.11). Catalysed by enolase 1/2/3: eno1a (116309712), 116312136, eno1b (116313662), 116323784, eno3 (116329654).
  5-Carboxy-2-pentenoyl-CoA <=> (3S)-3-Hydroxyadipyl-CoA. 5-Carboxy-2-pentenoyl-CoA + H2O <=> (3S)-3-Hydroxyadipyl-CoA (R06942, EC 4.2.1.17). Catalysed by enoyl-CoA hydratase: echs1; enoyl-CoA hydratase / 3-hydroxyacyl-CoA dehydrogenase / 3,2-trans-enoyl-CoA isomerase: ehhadh; enoyl-CoA hydratase / long-chain 3-hydroxyacyl-CoA dehydrogenase: hadhab, hadhaa.
  (3S)-3-Hydroxyadipyl-CoA <=> 3-Oxoadipyl-CoA. (3S)-3-Hydroxyadipyl-CoA + NAD+ <=> 3-Oxoadipyl-CoA + NADH + H+ (R06941, EC 1.1.1.35). Catalysed by 3-hydroxyacyl-CoA dehydrogenase: hadh; enoyl-CoA hydratase / 3-hydroxyacyl-CoA dehydrogenase / 3,2-trans-enoyl-CoA isomerase: ehhadh.
  Oxaloacetate <=> L-Aspartate. L-Aspartate + 2-Oxoglutarate <=> Oxaloacetate + L-Glutamate (R00355, EC 2.6.1.1). Catalysed by aspartate aminotransferase, cytoplasmic: got1l1 (116310242), 116315580, got1 (116335144); aspartate aminotransferase, mitochondrial: got2b (116334629).
  Pyruvate <=> L-Alanine. L-Alanine + 2-Oxoglutarate <=> Pyruvate + L-Glutamate (R00258, EC 2.6.1.2). Catalysed by alanine transaminase: gpt (116315322), 116318709, si:ch211-217a12.1 (116328273), 116329382, 116331960.
  Acetate <=> Acetyl-CoA. ATP + Acetate + CoA <=> AMP + Diphosphate + Acetyl-CoA (R00235, EC 6.2.1.1). Catalysed by acetyl-CoA synthetase: 116310701, acss2l (116313371), acss2 (116328093), acss1 (116329601).
  Formate + Tetrahydrofolate <=> 10-Formyltetrahydrofolate. Tetrahydrofolate + Formate + ATP <=> ADP + Orthophosphate + 10-Formyltetrahydrofolate (R00943, EC 6.3.4.3). Catalysed by methylenetetrahydrofolate dehydrogenase (NADP+) / methenyltetrahydrofolate cyclohydrolase / formyltetrahydrofolate synthetase: mthfd1b (116322325).
  10-Formyltetrahydrofolate <=> 5,10-Methenyltetrahydrofolate. 5,10-Methenyltetrahydrofolate + H2O <=> 10-Formyltetrahydrofolate + H+ (R01655, EC 3.5.4.9). Catalysed by methylenetetrahydrofolate dehydrogenase (NADP+) / methenyltetrahydrofolate cyclohydrolase / formyltetrahydrofolate synthetase: mthfd1b.
  5,10-Methenyltetrahydrofolate <=> 5,10-Methylenetetrahydrofolate. 5,10-Methylenetetrahydrofolate + NADP+ <=> 5,10-Methenyltetrahydrofolate + NADPH (R01220, EC 1.5.1.5). Catalysed by methylenetetrahydrofolate dehydrogenase (NADP+) / methenyltetrahydrofolate cyclohydrolase / formyltetrahydrofolate synthetase: mthfd1b.
  (2R)-3-Sulfolactate <=> 3-Sulfopyruvate. (2R)-3-Sulfolactate + NAD+ <=> 3-Sulfopyruvate + NADH + H+ (R07136, EC 1.1.1.37). Catalysed by malate dehydrogenase: 116324867, 116329828; malate dehydrogenase: mdh2.
  3-Oxopropanoate <=> Acetyl-CoA. 3-Oxopropanoate + CoA + NAD+ <=> Acetyl-CoA + CO2 + NADH + H+ (R00705, EC 1.2.1.18, 1.2.1.27). Catalysed by malonate-semialdehyde dehydrogenase (acetylating) / methylmalonate-semialdehyde dehydrogenase: 116332260, aldh6a1 (116335851).
  3-Oxopropanoate <=> Acetyl-CoA. 3-Oxopropanoate + CoA + NADP+ <=> Acetyl-CoA + CO2 + NADPH + H+ (R00706, EC 1.2.1.18). Catalysed by malonate-semialdehyde dehydrogenase (acetylating) / methylmalonate-semialdehyde dehydrogenase: 116332260, aldh6a1.
  Glycerone <=> Glycerone phosphate. ATP + Glycerone <=> ADP + Glycerone phosphate (R01011, EC 2.7.1.29). Catalysed by triose/dihydroxyacetone kinase / FAD-AMP lyase (cyclizing): tkfc (116323404).
  D-Fructose 6-phosphate <=> D-Fructose 1,6-bisphosphate. ATP + D-Fructose 6-phosphate <=> ADP + D-Fructose 1,6-bisphosphate (R00756, EC 2.7.1.11). Catalysed by 6-phosphofructokinase 1: pfkpa (116311290), pfkmb (116320387), pfkma (116325823), 116331632, pfkla (116335373).
  (S)-Malate <=> Pyruvate + CO2. (S)-Malate + NADP+ <=> Pyruvate + CO2 + NADPH + H+ (R00216, EC 1.1.1.40). Catalysed by malate dehydrogenase (oxaloacetate-decarboxylating)(NADP+): me3 (116316111), me1 (116320635).
  Sulfate <=> Adenylyl sulfate. ATP + Sulfate <=> Diphosphate + Adenylyl sulfate (R00529, EC 2.7.7.4). Catalysed by 3'-phosphoadenosine 5'-phosphosulfate synthase: papss1 (116330020), 116333796.
  Adenylyl sulfate <=> 3'-Phosphoadenylyl sulfate. ATP + Adenylyl sulfate <=> ADP + 3'-Phosphoadenylyl sulfate (R00509, EC 2.7.1.25). Catalysed by 3'-phosphoadenosine 5'-phosphosulfate synthase: papss1, 116333796.
  Acetaldehyde <=> Acetate. Acetaldehyde + NAD+ + H2O <=> Acetate + NADH + H+ (R00710, EC 1.2.1.3). Catalysed by aldehyde dehydrogenase (NAD+): 116311445, 116311456, aldh3a2b (116317279), 116318447, aldh16a1 (116324345); aldehyde dehydrogenase family 9 member A1: aldh9a1b (116331995), aldh9a1a.1 (116334433), 116334435, 116334439; aldehyde dehydrogenase family 7 member A1: aldh7a1 (116324600).
  Acetaldehyde <=> Acetate. Acetaldehyde + NADP+ + H2O <=> Acetate + NADPH + H+ (R00711, EC 1.2.1.5). Catalysed by aldehyde dehydrogenase (NAD(P)+): aldh3b1 (116312172), aldh3b4 (116332521).
  Ethylene oxide <=> Ethylene glycol. Ethylene oxide + H2O <=> Ethylene glycol (R05842, EC 3.3.2.10). Catalysed by soluble epoxide hydrolase / lipid-phosphate phosphatase: ephx2 (116325329).
  Glycolate <=> Glyoxylate. Glycolate + NADP+ <=> Glyoxylate + NADPH + H+ (R00465, EC 1.1.1.79). Catalysed by glyoxylate/hydroxypyruvate reductase: grhpra, grhprb.
  Glycolate <=> Glyoxylate. Glycolate + Oxygen <=> Glyoxylate + Hydrogen peroxide (R00475, EC 1.1.3.15). Catalysed by (S)-2-hydroxy-acid oxidase: hao1 (116315890), hao2 (116332566).
  Succinate <=> Succinyl-CoA. ITP + Succinate + CoA <=> IDP + Orthophosphate + Succinyl-CoA (R00727, EC 6.2.1.4). Catalysed by succinyl-CoA synthetase alpha subunit: suclg1 (116331391); succinyl-CoA synthetase beta subunit: sucla2 (116325674), suclg2 (116330167).
  Fumarate + Acetoacetate <=> 4-Fumarylacetoacetate. Acetoacetate + Fumarate <=> 4-Fumarylacetoacetate + H2O (R01364, EC 3.7.1.2). Catalysed by fumarylacetoacetase: fah (116309598).
  Pyruvate <=> Phosphoenolpyruvate. ATP + Pyruvate <=> ADP + Phosphoenolpyruvate (R00200, EC 2.7.1.40). Catalysed by pyruvate kinase: pklr (116321080), pkma (116325586), 116332709.
  Pyruvate <=> Acetyl-CoA. Pyruvate + CoA + NAD+ <=> Acetyl-CoA + CO2 + NADH + H+ (R00209, EC 1.2.1.104). Catalysed by pyruvate dehydrogenase E1 component subunit alpha: 116310071, 116333025, pdha1a (116336209); pyruvate dehydrogenase E1 component subunit beta: pdhb (116313712); dihydrolipoyl dehydrogenase: dldh (116325249); pyruvate dehydrogenase E2 component (dihydrolipoyllysine-residue acetyltransferase): dlat (116336204).
  Succinate semialdehyde <=> Succinate. Succinate semialdehyde + NAD+ + H2O <=> Succinate + NADH + H+ (R00713, EC 1.2.1.24). Catalysed by succinate-semialdehyde dehydrogenase: aldh5a1 (116327863).
  Oxaloacetate <=> Phosphoenolpyruvate. GTP + Oxaloacetate <=> GDP + Phosphoenolpyruvate + CO2 (R00431, EC 4.1.1.32). Catalysed by phosphoenolpyruvate carboxykinase (GTP): pck2 (116312690), pck1 (116317115).
  Oxaloacetate <=> Phosphoenolpyruvate. ITP + Oxaloacetate <=> IDP + Phosphoenolpyruvate + CO2 (R00726, EC 4.1.1.32). Catalysed by phosphoenolpyruvate carboxykinase (GTP): pck2, pck1.
  L-Glutamate <=> 2-Oxoglutarate. L-Glutamate + NAD+ + H2O <=> 2-Oxoglutarate + Ammonia + NADH + H+ (R00243, EC 1.4.1.3). Catalysed by glutamate dehydrogenase (NAD(P)+): 116312809, glud1b.
  2-Oxoglutarate <=> Succinyl-CoA. 2-Oxoglutarate + CoA + NAD+ <=> Succinyl-CoA + CO2 + NADH + H+ (R08549, EC 1.2.1.105). Catalysed by 2-oxoglutarate dehydrogenase E1 component: ogdhb (116314852), ogdhl (116316642), ogdha (116328427); dihydrolipoyl dehydrogenase: dldh; 2-oxoglutarate dehydrogenase E2 component (dihydrolipoamide succinyltransferase): dlst (116313327), 116314110.
